One subsystem of GCF_964249565.1 (pascalaldo/bigg_models_data), a genome-scale metabolic model of an organism or community that the file does not name: 6 reactions and 12 genes.
The model file names no subsystems; reactions are grouped by the subsystem or pathway that their identifiers have in BiGG, VMH, KEGG or MetaCyc, so a group may be only a fragment of its pathway.

- N-Acetyl-D-glucosamine 1-phosphate + H+ + UTP <=> Diphosphate + UDP-N-acetyl-D-galactosamine in the cytosol. UDP N acetylglucosamine diphosphorylase (EC 2.7.7.23), encoded by CLOINNGCF_964249565_14475. MetaNetX MNXR105047.
- ATP + L-Glutamate + Ammonium => ADP + L-Glutamine + H+ + Phosphate in the cytosol. Glutamine synthetase (EC 6.3.1.2), encoded by CLOINNGCF_964249565_01710 or CLOINNGCF_964249565_06795. Rhea 16169, 16170; KEGG R00253; MetaNetX MNXR100024.
- L-Glutamine + H2O => L-Glutamate + Ammonium in the cytosol. Glutaminase (EC 1.4.1.13, 1.4.7.1, 3.5.1.2, 3.5.1.38, 4.3.3.6, 6.3.4.2, 6.3.5.2, 6.3.5.4, 6.3.5.5), encoded by CLOINNGCF_964249565_07565 or CLOINNGCF_964249565_17440. Rhea 15889, 15890; KEGG R00256; MetaNetX MNXR100030.
- L-Glutamate + H2O + Nicotinamide adenine dinucleotide phosphate <=> 2-Oxoglutarate + H+ + Nicotinamide adenine dinucleotide phosphate - reduced + Ammonium in the cytosol. Glutamate dehydrogenase (NADP) (EC 1.4.1.13, 1.4.1.3, 1.4.1.4), encoded by CLOINNGCF_964249565_06815 or CLOINNGCF_964249565_11115. Rhea 11612, 11613; KEGG R00248; MetaNetX MNXR100086.
- 2-Oxoglutarate + L-Glutamine + H+ + Nicotinamide adenine dinucleotide - reduced => 2 L-Glutamate + Nicotinamide adenine dinucleotide in the cytosol. Glutamate synthase  NADH2 (EC 1.4.1.14), encoded by CLOINNGCF_964249565_07565 or (CLOINNGCF_964249565_06800 and CLOINNGCF_964249565_06805 and CLOINNGCF_964249565_06810 and CLOINNGCF_964249565_06990). Rhea 13753, 13754; KEGG R00093; MetaNetX MNXR100289.
- 2-Oxoglutarate + L-Glutamine + H+ + Nicotinamide adenine dinucleotide phosphate - reduced => 2 L-Glutamate + Nicotinamide adenine dinucleotide phosphate in the cytosol. Glutamate synthase (NADPH) (EC 1.4.1.13), encoded by CLOINNGCF_964249565_06805 or CLOINNGCF_964249565_07565 or (CLOINNGCF_964249565_06805 and CLOINNGCF_964249565_07725). Rhea 15501, 15502; KEGG R00114; MetaNetX MNXR100291.

Subsystem: Glutamate metabolism